Cardiolipin Biosynthesis CL(16:1(11Z)/18:1(9Z)/18:1(9Z)/20:1(13Z)) (SMP0011917, PW012775)

Organism: Saccharomyces cerevisiae
Category: Metabolic

Summary
The biosynthesis of cardiolipin (CL) begins in the endoplasmic reticulum. Glycerone phosphate interacts with an NADPH resulting in the release of NADP and glycerol 3-phosphate. Glycerol 3-phosphate reacts with glycerol-3-phosphate O-acyltransferase resulting in the release of 1-acyl-sn-glycerol 3-phosphate (lysophosphatidic acid or LysoPA). The resulting compound reacts with an acyl-CoA via lysophosphatidate acyltransferase, resulting in the release of a phosphatidic acid (PA or 1,2-diacyl-sn-glycerol 3-phosphate). Phosphatidic acid is transported to the mitochondrial outer membrane. Once in, it gets transported into the mitochondrial inner membrane. The phosphatidic acid reacts with cytidine triphosphate through a phosphatidate cytidyltransferase resulting in the release of a CDP-diacylglycerol (CDP-DG). The resulting compound reacts with a glycerol 3-phosphate through a CDP-diacylglycerol-glycerol-3-phosphate 3-phosphatidyltransferase resulting in the release of cytidine monophosphate and phosphatidylglycerophosphate (PGP). PGP reacts with phosphatidylglycerophosphatase GEP4 resulting in the release of phosphatidylglycerol (PG). PG reacts with a CDP-DG through a cardiolipin synthase resulting in the release of CL and cytidine monophosphate. Cardiolipin remodelling begins with the removal of an acyl chain to form 1-monolysocardiolipin (1-MLCL) via the lipase Cld1p. This is followed by the enzyme Taz1p transferring an acyl chain from a phospholipid (e.g. phosphatidylcholine) to reform cardiolipin.

Proteins
Glycerol-3-phosphate O-acyltransferase 2 (GPT2, P36148); Glycerol-3-phosphate O-acyltransferase 1 (SCT1, P32784); acyl-CoA:lyso-phospholipid acyltransferase (ALE1, Q08548); Probable 1-acyl-sn-glycerol-3-phosphate acyltransferase (SLC1, P33333); Lipase 4 (TGL4, P36165); Lysophosphatidic acid:oleoyl-CoA acyltransferase 1 (LOA1, Q06508); Lipase 5 (TGL5, Q12043); CDP-diacylglycerol--glycerol-3-phosphate 3-phosphatidyltransferase (PGS1, P25578); Phosphatidate cytidylyltransferase, mitochondrial (TAM41, P53230); Phosphatidylglycerophosphatase GEP4, mitochondrial (GEP4, P38812); Protein UPS1, mitochondrial (UPS1, Q05776); Mitochondrial distribution and morphology protein 34 (MDM34, P53083); Phosphatidate cytidylyltransferase (CDS1, P38221); Mitochondrial distribution and morphology protein 35 (MDM35, O60200); Maintenance of mitochondrial morphology protein 1 (MMM1, P41800); Mitochondrial distribution and morphology protein 10 (MDM10, P18409); Mitochondrial distribution and morphology protein 12 (MDM12, Q92328); Cardiolipin synthase (CMP-forming) (CRD1, Q07560); lipase Cldp1 (CENPK1137D_3078, N1P9W4); transacylase Taz1p (CENPK1137D_1833, N1NWI7)

Metabolites
(2E)-Hexadecenoyl-CoA; 1-MLCL(0:0/16:0/16:0/16:0); 1-palmitoylglycerol 3-phosphate; 2-MLCL(16:0/16:0/16:0/0:0); CDP-DG(16:1(11Z)/18:1(9Z)); CDP-DG(18:1(9Z)/20:1(13Z)); CL(16:1(11Z)/18:1(9Z)/18:1(9Z)/20:1(13Z)); Coenzyme A; Cytidine monophosphate; Cytidine triphosphate; Glycerol 3-phosphate; Glycerone phosphate; Hydrogen Ion; NADP; NADPH; PA(16:1(11Z)/18:1(9Z)); PG(16:1(11Z)/18:1(9Z)); PGP(16:1(11Z)/18:1(9Z)); Palmityl-CoA; Phosphate; Pyrophosphate; Water

Steps
1. Hydrogen Ion + Glycerone phosphate + NADPH => NADP + Glycerol 3-phosphate
2. (2E)-Hexadecenoyl-CoA + Glycerol 3-phosphate => Coenzyme A + 1-palmitoylglycerol 3-phosphate; enzyme: Glycerol-3-phosphate O-acyltransferase (GPT2, SCT1)
3. Palmityl-CoA + 1-palmitoylglycerol 3-phosphate => Coenzyme A + PA(16:1(11Z)/18:1(9Z)); enzyme: oleoyl-CoA: lysophosphatidate acyltransferase (LOA1, ALE1, TGL4, SLC1, TGL5)
4. Transport: PA(16:1(11Z)/18:1(9Z)) [Mitochondrial Outer Membrane] => PA(16:1(11Z)/18:1(9Z)) [Inner Membrane]; transporter: Ups1/Mdm35p heterodimer (UPS1, MDM35)
5. Transport: PA(16:1(11Z)/18:1(9Z)) [Endoplasmic Reticulum] => PA(16:1(11Z)/18:1(9Z)) [Mitochondrial Outer Membrane]; transporter: ERMES COMPLEX (MMM1, MDM12, MDM10, MDM34)
6. PA(16:1(11Z)/18:1(9Z)) + Cytidine triphosphate + Hydrogen Ion => CDP-DG(16:1(11Z)/18:1(9Z)) + Pyrophosphate; enzyme: Phosphatidate cytidylyltransferase (CDS1, TAM41); EC 2.7.7.41
7. CDP-DG(16:1(11Z)/18:1(9Z)) + Glycerol 3-phosphate => Cytidine monophosphate + PGP(16:1(11Z)/18:1(9Z)) + Hydrogen Ion; enzyme: CDP-diacylglycerol--glycerol-3-phosphate 3-phosphatidyltransferase (PGS1); EC 2.7.8.5
8. Water + PGP(16:1(11Z)/18:1(9Z)) => PG(16:1(11Z)/18:1(9Z)) + Phosphate; enzyme: Phosphatidylglycerophosphatase GEP4, mitochondrial (GEP4); EC 3.1.3.27
9. CDP-DG(18:1(9Z)/20:1(13Z)) + PG(16:1(11Z)/18:1(9Z)) => Cytidine monophosphate + Hydrogen Ion + CL(16:1(11Z)/18:1(9Z)/18:1(9Z)/20:1(13Z)); enzyme: Cardiolipin synthase (CMP-forming) (CRD1); EC 2.7.8.41
10. CL(16:1(11Z)/18:1(9Z)/18:1(9Z)/20:1(13Z)) => CL(16:1(11Z)/18:1(9Z)/18:1(9Z)/20:1(13Z)) (the change is not specified)
11. CL(16:1(11Z)/18:1(9Z)/18:1(9Z)/20:1(13Z)) => 1-MLCL(0:0/16:0/16:0/16:0); enzyme: lipase Cldp1 (CENPK1137D_3078)
12. 1-MLCL(0:0/16:0/16:0/16:0) => 2-MLCL(16:0/16:0/16:0/0:0)
13. 2-MLCL(16:0/16:0/16:0/0:0) => 2-MLCL(16:0/16:0/16:0/0:0) (the change is not specified)
14. 2-MLCL(16:0/16:0/16:0/0:0) => CL(16:1(11Z)/18:1(9Z)/18:1(9Z)/20:1(13Z)); enzyme: transacylase Taz1p (CENPK1137D_1833)

References
PMID 24184646